Pyruvate metabolism in Escherichia coli 2861200
Subsystem of AGORA2 Escherichia coli 2861200, a genome-scale metabolic model of Escherichia coli 2861200, version 2.01. It holds 33 reactions and 61 genes.

reaction | equation | compartment | EC | gene rule | PMID
3SCITMCOAHL: L-Citramalyl-CoA hydro-lyase | (3S)-citramalyl-CoA(5-) <=> Water + itaconyl-CoA(5-) | cytosol | - | EC2861200_RS22355 | -
AACGLYDH: aldehyde dehydrogenase (aminoacetaldehyde, nad[c]) | Aminoacetaldehyde + Water + Nicotinamide adenine dinucleotide <=> Glycine + 2 proton + Nicotinamide adenine dinucleotide - reduced | cytosol | 1.2.1.3 | WP_003986477.1 or WP_001359414.1 or WP_000115944.1 or WP_000153502.1 | -
ACTNR: (R)-Acetoin racemase | (R)-Acetoin <=> (S)-Acetoin | cytosol | - | WP_000816280.1 or EC2861200_RS20445 | -
AKGS: 2-Oxogluterate synthase | Carbon dioxide + Nicotinamide adenine dinucleotide - reduced + Succinyl-CoA => 2-Oxoglutarate + Coenzyme A + Nicotinamide adenine dinucleotide | cytosol | 1.2.4.2, 1.8.1.4, 2.3.1.61 | EC2861200_RS04670 or EC2861200_RS04675 | -
ALCD19: alcohol dehydrogenase (glycerol) | D-Glyceraldehyde + proton + Nicotinamide adenine dinucleotide - reduced <=> Glycerol + Nicotinamide adenine dinucleotide | cytosol | 1.1.1.1 | WP_001058802.1 or EC2861200_RS25415 or WP_000855625.1 or EC2861200_RS08990 or EC2861200_RS21540 or EC2861200_RS07925 | -
LCADi: Lactaldehyde Dehydrogenase | Water + (S)-lactaldehyde + Nicotinamide adenine dinucleotide => 2 proton + L-lactate + Nicotinamide adenine dinucleotide - reduced | cytosol | 1.2.1.22 | EC2861200_RS21535 or EC2861200_RS08665 | -
LACL: S lactate acetaldehyde lyase formate forming | L-lactate => Acetaldehyde + Formate | cytosol | - | EC2861200_RS01490 | -
ACALD: acetaldehyde dehydrogenase (acetylating) | Acetaldehyde + Coenzyme A + Nicotinamide adenine dinucleotide <=> Acetyl-CoA + proton + Nicotinamide adenine dinucleotide - reduced | cytosol | 1.2.1.10 | EC2861200_RS07925 or EC2861200_RS14635 or WP_000044314.1 | -
ACCOACL: Acetyl-CoA:carbon-dioxide ligase (ADP-forming) | Acetyl-CoA + Carboxybiotin-carboxyl-carrier protein => Holocarboxylase (biotin covalent bound to Lys residue of apoC) + Malonyl-CoA | cytosol | 6.4.1.2 | EC2861200_RS13965 and EC2861200_RS02545 | -
POR4: Pyruvate-flavodoxin oxidoreductase (EC 1.2.7.-) | Acetyl-CoA + Carbon dioxide + Reduced ferredoxin <=> Coenzyme A + Oxidized ferredoxin + proton + Pyruvate | cytosol | 1.2.7.1 | EC2861200_RS06425 | -
ACHBS: 2-aceto-2-hydroxybutanoate synthase | 2-Oxobutanoate + proton + Pyruvate => (S)-2-Aceto-2-hydroxybutanoate + Carbon dioxide | cytosol | 2.2.1.6 | WP_000168461.1 | -
HOHPL: 4-hydroxy-2-oxohexanoate pyruvate-lyase (propanal-forming) | Propanal + Pyruvate <=> 4-Hydroxy-2-oxohexanoate | cytosol | - | WP_001591307.1 or EC2861200_RS02815 | -
LDH_D: D-Lactate Dehydrogenase | D-lactate + Nicotinamide adenine dinucleotide <=> proton + Nicotinamide adenine dinucleotide - reduced + Pyruvate | cytosol | 1.1.1.28 | (EC2861200_RS13020 or WP_001691731.1 or EC2861200_RS06440) or (EC2861200_RS13020 or WP_001691731.1 or EC2861200_RS06440) | -
PFL: pyruvate formate lyase | Coenzyme A + Pyruvate => Acetyl-CoA + Formate | cytosol | 2.3.1.54 | (EC2861200_RS05380 or EC2861200_RS19075 or EC2861200_RS23750) or (EC2861200_RS05800 or EC2861200_RS05385 or EC2861200_RS23755) | -
PTAr: phosphotransacetylase | Acetyl-CoA + hydrogenphosphate <=> Acetyl phosphate + Coenzyme A | cytosol | 2.3.1.8 | EC2861200_RS13870 or WP_000086722.1 | -
ACKr: acetate kinase | Acetate + ATP <=> Acetyl phosphate + ADP | cytosol | 2.7.2.1 | (WP_001661549.1 or EC2861200_RS13865 or EC2861200_RS19080) or EC2861200_RS19080 | -
ACYP_2: acylphosphatase (2) | Acetyl phosphate + Water => Acetate + proton + hydrogenphosphate | cytosol | 3.6.1.7 | EC2861200_RS06150 | -
PPIACPT: Pyrophosphate:acetate phosphotransferase | Acetate + Diphosphate => Acetyl phosphate + hydrogenphosphate | cytosol | - | EC2861200_RS03630 or WP_000037993.1 or WP_001408511.1 | -
FHL: Formate-hydrogen lyase | Formate + proton => Carbon dioxide + Hydrogen | cytosol | 1.2.1.2, 1.12.1.2 | - | -
POX: pyruvate oxidase | Water + Pyruvate + Ubiquinone-8 => Acetate + Carbon dioxide + Ubiquinol-8 | cytosol | 1.2.2.2 | EC2861200_RS05640 | -
PYROX: pyruvate oxidase | proton + O2 + hydrogenphosphate + Pyruvate => Acetyl phosphate + Carbon dioxide + Hydrogen peroxide | cytosol | 1.2.3.3 | WP_001586375.1 | -
L_LACD: L-Lactate dehydrogenase, irreversible | 2 Ferricytochrome c + L-lactate => 2 Ferrocytochrome C + 2 proton + Pyruvate | cytosol | - | EC2861200_RS21650 | -
L_LACD2: L-Lactate dehydrogenase (ubiquinone) | L-lactate + Ubiquinone-8 => Pyruvate + Ubiquinol-8 | cytosol | 1.1.2.3 | EC2861200_RS21650 | -
L_LACD3: L-Lactate dehydrogenase (menaquinone) | L-lactate + Menaquinone 8 => Menaquinol 8 + Pyruvate | cytosol | 1.1.2.3 | EC2861200_RS21650 | -
LCAR2: Lactaldehyde reductase (glycolaldehyde) | glycolaldehyde + proton + Nicotinamide adenine dinucleotide - reduced <=> 1,2-Ethanediol + Nicotinamide adenine dinucleotide | cytosol | - | WP_000013588.1 or EC2861200_RS16875 | -
ME2: Malic Enzyme (NADP) | L-malate + Nicotinamide adenine dinucleotide phosphate => Carbon dioxide + Nicotinamide adenine dinucleotide phosphate - reduced + Pyruvate | cytosol | 1.1.1.40 | EC2861200_RS14680 or WP_000342642.1 | -
MGSA: Methylglyoxal Synthase | Dihydroxyacetone phosphate => methylglyoxal + hydrogenphosphate | cytosol | 4.2.3.3 | EC2861200_RS06120 or WP_000424181.1 | -
LGTHL: Lactoylglutathione Lyase | Reduced glutathione + methylglyoxal => (R)-S-lactoylglutathionate(1-) | cytosol | 4.4.1.5 | WP_001237796.1 or EC2861200_RS10035 | -
GLYOX: Hydroxyacylglutathione Hydrolase | Water + (R)-S-lactoylglutathionate(1-) => Reduced glutathione + proton + D-lactate | cytosol | 3.1.2.6 | WP_001686391.1 or EC2861200_RS02665 | -
D_LACD: D-Lactate dehydrogenase irreversible | 2 Ferricytochrome c + D-lactate => 2 Ferrocytochrome C + 2 proton + Pyruvate | cytosol | 1.1.2.4, 1.1.2.5 | EC2861200_RS06440 or WP_001691731.1 or EC2861200_RS13020 | -
LDH_D2: D-lactate dehydrogenase | D-lactate + Ubiquinone-8 => Pyruvate + Ubiquinol-8 | cytosol | 1.1.2.4 | EC2861200_RS06440 or EC2861200_RS13020 or WP_001691731.1 | -
PPC: phosphoenolpyruvate carboxylase | Carbon dioxide + Water + Phosphoenolpyruvate => proton + Oxaloacetate + hydrogenphosphate | cytosol | 4.1.1.31 | WP_003987564.1 or EC2861200_RS23790 | -
PPIOAACL: Pyrophosphate:oxaloacetate carboxy-lyase (transphosphorylating) | Oxaloacetate + Diphosphate => Carbon dioxide + Phosphoenolpyruvate + hydrogenphosphate | cytosol | - | WP_000122080.1 or EC2861200_RS17550 | -

Genes: EC2861200_RS22355, WP_003986477.1, WP_001359414.1, WP_000115944.1, WP_000153502.1, EC2861200_RS07925, EC2861200_RS14635, WP_000044314.1, EC2861200_RS13965, EC2861200_RS02545, WP_000168461.1, WP_001661549.1, EC2861200_RS13865, EC2861200_RS19080, WP_000816280.1, EC2861200_RS20445, EC2861200_RS06150, EC2861200_RS04670, EC2861200_RS04675, WP_001058802.1, EC2861200_RS25415, WP_000855625.1, EC2861200_RS08990, EC2861200_RS21540, EC2861200_RS06440, WP_001691731.1, EC2861200_RS13020, WP_001686391.1, EC2861200_RS02665, WP_001591307.1, EC2861200_RS02815, EC2861200_RS01490, EC2861200_RS21535, EC2861200_RS08665, WP_000013588.1, EC2861200_RS16875, WP_001237796.1, EC2861200_RS10035, EC2861200_RS21650, EC2861200_RS14680, WP_000342642.1, EC2861200_RS06120, WP_000424181.1, EC2861200_RS05380, EC2861200_RS19075, EC2861200_RS23750, EC2861200_RS05800, EC2861200_RS05385, EC2861200_RS23755, EC2861200_RS06425, EC2861200_RS05640, WP_003987564.1, EC2861200_RS23790, EC2861200_RS03630, WP_000037993.1, WP_001408511.1, WP_000122080.1, EC2861200_RS17550, EC2861200_RS13870, WP_000086722.1, WP_001586375.1